Urea cycle in Edwardsiella tarda DT
Subsystem of AGORA2 Edwardsiella tarda DT, a genome-scale metabolic model of Edwardsiella tarda DT, version 2.01. It holds 8 reactions and 17 genes.

- Acetyl-CoA + L-glutamate -> N-acetyl-L-glutamate(2-) + CoA + H+ in the cytosol. N-acetylglutamate synthase (EC 2.3.1.1), encoded by ETDT_RS11685.
- N(2)-acetyl-L-ornithine + H2O <-> Acetate + Ornithine in the cytosol. Acetylornithine deacetylase, reversible (EC 3.5.1.14, 3.5.1.16), encoded by (WP_035603085.1 or ETDT_RS04690) or WP_035606577.1 or (ETDT_RS07550 or ETDT_RS15075 or WP_035604108.1 or WP_035607110.1).
- L-arginine + Glycine <-> guanidinoacetic acid + Ornithine in the cytosol. Glycine Amidinotransferase, Cytosolic (EC 2.1.4.1), encoded by ETDT_RS15910 or tal or ETDT_RS01200.
- Carbamoyl phosphate + Ornithine <-> L-citrulline + H+ + phosphate in the cytosol. ornithine carbamoyltransferase (EC 2.1.3.3), encoded by WP_035605893.1 or ETDT_RS12290.
- H+ + Ornithine -> CO2 + Putrescine in the cytosol. Ornithine Decarboxylase (EC 4.1.1.17), encoded by ETDT_RS07330 or WP_035604027.1.
- S-Adenosylmethioninamine + Putrescine -> 5-Methylthioadenosine + H+ + Spermidine in the cytosol. Spermidine Synthase (EC 2.5.1.16), no gene assigned.
- 2-acetamido-5-oxopentanoate + NADP+ + phosphate <-> N-acetyl-L-gamma-glutamyl phosphate(3-) + H+ + NADPH in the cytosol. N-acetyl-g-glutamyl-phosphate reductase (EC 1.2.1.38), encoded by WP_005280607.1 or ETDT_RS04685.
- L-Glutamate 5-semialdehyde -> 1-Pyrroline-5-carboxylate + H2O + H+ in the cytosol. L-Glutamate 5-Semialdehyde Dehydratase (Spontaneous), no gene assigned.

Genes: ETDT_RS11685, WP_035603085.1, ETDT_RS04690, WP_035606577.1, ETDT_RS07550, ETDT_RS15075, WP_035604108.1, WP_035607110.1, WP_005280607.1, ETDT_RS04685, ETDT_RS15910, tal, ETDT_RS01200, WP_035605893.1, ETDT_RS12290, ETDT_RS07330, WP_035604027.1